AGORA2 Pseudomonas aeruginosa PADK2 CF510: Cell wall biosynthesis
Organism: Pseudomonas aeruginosa PADK2 CF510
38 reactions and 44 genes.
Reactions are grouped by the subsystem they have in other AGORA2 strains.

reaction | equation | compartment | EC | gene rule | PMID
ADDGAL: dTDP-4-amino-4,6-dideoxy-D-glucose ammonia-lyase(dTDP-3-oxo-4,6-dideoxy-D-glucose-forming) | dTDP-4-amino-4,6-dideoxy-D-galactose <-> dTDP-3-oxo-4,6-dideoxy-D-glucose + Ammonium | cytoplasm | - | CF510_RS60785 or WP_003118294.1 or WP_003116180.1 or CF510_RS35555 | -
CDPEAS: R07384 | CMP + 2 proton + Plasmenylethanolamine <-> 1-Alkenyl-2-acylglycerol + CDP-ethanolamine(1-) | cytoplasm | - | WP_003094129.1 or CF510_RS36110 | -
PLASMETHAPH: Plasmenylethanolamine ethanolamine phosphohydrolase | Water + Plasmenylethanolamine <-> 1-Alkenyl-2-acylglycerol + O-phosphonatoethanaminium(1-) | cytoplasm | - | CF510_RS39620 or CF510_RS51135 | -
ETHAAL: Ethanolamine ammonia-lyase | Ethanolamine -> Acetaldehyde + Ammonium | cytoplasm | 4.3.1.7 | CF510_RS60000 or WP_003114907.1 or CF510_RS59995 or CF510_RS50250 or CF510_RS42120 or WP_003090442.1 or WP_003117526.1 or WP_023121582.1 | -
ETHAP: Ethanolamine phosphorylase | Ethanolamine + hydrogenphosphate -> (2-Aminoethyl)phosphonate + Hydrogen peroxide | cytoplasm | 4.99.1.- | CF510_RS42210 | -
G1PACT: glucosamine-1-phosphate N-acetyltransferase | Acetyl-CoA + D-Glucosamine 1-phosphate -> N-Acetyl-D-glucosamine 1-phosphate + Coenzyme A + proton | cytoplasm | 2.3.1.157 | 1134459.3.6103_5_4.peg | -
GLNSP1: glutamine synthetase (uaaAgld) | ATP + Ammonium + Undecaprenyl-diphospho-N-acetylmuramoyl-(N-acetylglucosamine)-L-alanyl-D-glutamyl-L-lysyl-D-alanyl-D-alanine -> ADP + proton + hydrogenphosphate + Undecaprenyl-diphospho-N-acetylmuramoyl-(N-acetylglucosamine)-L-alanyl-D-glutaminyl-L-lysyl-D-alanyl-D-alanine | cytoplasm | 6.3.1.2 | CF510_RS61295 or CF510_RS56580 | -
HDG3PACT: Hexadecanoyl(palmitoyl)-glycerol-3-phosphate O-acyltransferase | Glycerol 3-phosphate + fa6coa,Iso-C16:0 CoA Isohexadecanoyl-CoA <-> 1-hexadecanoyl-sn-glycerol 3-phosphate + Coenzyme A | cytoplasm | - | WP_003085061.1 or CF510_RS49465 or (CF510_RS57845 and CF510_RS55965) | -
PGAMT: phosphoglucosamine mutase | D-Glucosamine 1-phosphate <-> D-Glucosamine 6-phosphate | cytoplasm | 5.4.2.10 | 1134459.3.165_3.peg | -
SGAT: Stearoyl-glycerol-3-phosphate O-acyltransferase | Glycerol 3-phosphate + Stearoyl-CoA (n-C18:0CoA) -> 1-octadecanoyl-sn-glycerol 3-phosphate + Coenzyme A | cytoplasm | - | CF510_RS49465 or WP_003085061.1 or (CF510_RS55965 and CF510_RS57845) | -
TDG3PACT: Tetradecanoyl-CoA(myristoyl)-glycerol-3-phosphate O-acyltransferase | Glycerol 3-phosphate + Tetradecanoyl-CoA (n-C14:0CoA) <-> 1-tetradecanoyl-sn-glycerol 3-phosphate + Coenzyme A | cytoplasm | - | WP_003085061.1 or CF510_RS49465 or (CF510_RS57845 and CF510_RS55965) | -
TDPDRE: DTDP-4-Dehydrorhamnose 3, 5-Epimerase | dTDP-4-dehydro-6-deoxy-alpha-D-glucose(2-) -> dTDP-4-dehydro-6-deoxy-L-mannose(2-) | cytoplasm | 5.1.3.13 | WP_003096184.1 or CF510_RS56815 | -
TECA5S140: myristoyl-lipoteichoic acid synthesis (n=24), linked, N-acetylglucosamine substituted | Myristoyllipoteichoic acid (n=24), linked, unsubstituted + 24 UDP-N-acetyl-alpha-D-glucosamine(2-) <-> 24 proton + Myristoyllipoteichoic acid (n=24), linked, N-acetyl-D-glucosamine + 24 UDP | cytoplasm | 2.7.8.- | CF510_RS38920 | -
TECA5S160: palmitoyl-lipoteichoic acid synthesis (n=24), linked, N-acetylglucosamine substituted | Palmitoyllipoteichoic acid (n=24), linked, unsubstituted + 24 UDP-N-acetyl-alpha-D-glucosamine(2-) <-> 24 proton + Palmitoyllipoteichoic acid (n=24), linked, N-acetyl-D-glucosamine + 24 UDP | cytoplasm | 2.7.8.- | CF510_RS38920 | -
TECA5S180: stearoyl-lipoteichoic acid synthesis (n=24), linked, N-acetylglucosamine substituted | Stearoyllipoteichoic acid (n=24), linked, unsubstituted + 24 UDP-N-acetyl-alpha-D-glucosamine(2-) <-> 24 proton + Stearoyllipoteichoic acid (n=24), linked, N-acetyl-D-glucosamine + 24 UDP | cytoplasm | 2.7.8.- | CF510_RS38920 | -
TECA5SAI15: anteisopentadecanoyl-lipoteichoic acid synthesis (n=24), linked, N-acetylglucosamine substituted | Anteisopentadecanoyllipoteichoic acid (n=24), linked, unsubstituted + 24 UDP-N-acetyl-alpha-D-glucosamine(2-) <-> Anteisopentadecanoyllipoteichoic acid (n=24), linked, N-acetyl-D-glucosamine + 24 proton + 24 UDP | cytoplasm | 2.7.8.- | CF510_RS38920 | -
TECA5SAI17: anteisoheptadecanoyl-lipoteichoic acid synthesis (n=24), linked, N-acetylglucosamine substituted | Anteisoheptadecanoyllipoteichoic acid (n=24), linked, unsubstituted + 24 UDP-N-acetyl-alpha-D-glucosamine(2-) <-> Anteisoheptadecanoyllipoteichoic acid (n=24), linked, N-acetyl-D-glucosamine + 24 proton + 24 UDP | cytoplasm | 2.7.8.- | CF510_RS38920 | -
TECA5SI14: isotetradecanoyl-lipoteichoic acid synthesis (n=24), linked, N-acetylglucosamine substituted | Isotetradecanoyllipoteichoic acid (n=24), linked, unsubstituted + 24 UDP-N-acetyl-alpha-D-glucosamine(2-) <-> 24 proton + Isotetradecanoyllipoteichoic acid (n=24), linked, N-acetyl-D-glucosamine + 24 UDP | cytoplasm | 2.7.8.- | CF510_RS38920 | -
TECA5SI15: isopentadecanoyl-lipoteichoic acid synthesis (n=24), linked, N-acetylglucosamine substituted | Isopentadecanoyllipoteichoic acid (n=24), linked, unsubstituted + 24 UDP-N-acetyl-alpha-D-glucosamine(2-) <-> 24 proton + Isopentadecanoyllipoteichoic acid (n=24), linked, N-acetyl-D-glucosamine + 24 UDP | cytoplasm | 2.7.8.- | CF510_RS38920 | -
TECA5SI16: isohexadecanoyl-lipoteichoic acid synthesis (n=24), linked, N-acetylglucosamine substituted | Isohexadecanoyllipoteichoic acid (n=24), linked, unsubstituted + 24 UDP-N-acetyl-alpha-D-glucosamine(2-) <-> 24 proton + Isohexadecanoyllipoteichoic acid (n=24), linked, N-acetyl-D-glucosamine + 24 UDP | cytoplasm | 2.7.8.- | CF510_RS38920 | -
TECA5SI17: isoheptadecanoyl-lipoteichoic acid synthesis (n=24), linked, N-acetylglucosamine substituted | Isoheptadecanoyllipoteichoic acid (n=24), linked, unsubstituted + 24 UDP-N-acetyl-alpha-D-glucosamine(2-) <-> 24 proton + Isoheptadecanoyllipoteichoic acid (n=24), linked, N-acetyl-D-glucosamine + 24 UDP | cytoplasm | 2.7.8.- | CF510_RS38920 | -
UAPGR: UDP-N-acetylenolpyruvoylglucosamine reductase | proton + Nicotinamide adenine dinucleotide phosphate - reduced + UDP-N-acetyl-3-O-(1-carboxyvinyl)-D-glucosamine -> Nicotinamide adenine dinucleotide phosphate + UDP-N-acetylmuramate | cytoplasm | 1.1.1.158 | WP_003118084.1 or CF510_RS57885 | -
UAMAS: UDP-N-acetylmuramoyl-L-alanine synthetase | L-alanine + ATP + UDP-N-acetylmuramate -> ADP + proton + hydrogenphosphate + UDP-N-acetylmuramoyl-L-alanine | cytoplasm | 6.3.2.8 | CF510_RS36095 | -
UAMAGS: UDP-N-acetylmuramoyl-L-alanyl-D-glutamate synthetase | ATP + D-Glutamate + UDP-N-acetylmuramoyl-L-alanine -> ADP + proton + hydrogenphosphate + UDP-N-acetylmuramoyl-L-alanyl-D-glutamate | cytoplasm | 6.3.2.9 | CF510_RS36105 or WP_003103104.1 | -
AMAGLL: UDP-N-acetylmuramoyl-L-alanyl-D-glutamate:L-lysine ligase | ATP + L-lysine + UDP-N-acetylmuramoyl-L-alanyl-D-glutamate <-> ADP + proton + hydrogenphosphate + UDP-N-acetylmuramoyl-L-alanyl-alpha-D-glutamyl-L-lysine | cytoplasm | - | WP_003118040.1 or CF510_RS57140 | -
UAAGDS: UDP-N-acetylmuramoyl-L-alanyl-D-glutamyl-meso-2,6-diaminopimelate synthetase | meso-2,6-Diaminoheptanedioate + ATP + UDP-N-acetylmuramoyl-L-alanyl-D-glutamate -> ADP + proton + hydrogenphosphate + UDP-N-acetylmuramoyl-L-alanyl-D-gamma-glutamyl-meso-2,6-diaminopimelate | cytoplasm | 6.3.2.13 | CF510_RS36120 | -
UGMDDS: UDP-N-acetylmuramoyl-L-alanyl-D-glutamyl-meso-2,6-diaminopimeloyl-D-alanyl-D-alanine synthetase | D-Alanyl-D-alanine + ATP + UDP-N-acetylmuramoyl-L-alanyl-D-gamma-glutamyl-meso-2,6-diaminopimelate -> ADP + proton + hydrogenphosphate + UDP-N-acetylmuramoyl-L-alanyl-D-glutamyl-meso-2,6-diaminopimeloyl-D-alanyl-D-alanine | cytoplasm | 6.3.2.15 | - | -
PAPPT3: phospho-N-acetylmuramoyl-pentapeptide-transferase (meso-2,6-diaminopimelate) | Undecaprenyl phosphate + UDP-N-acetylmuramoyl-L-alanyl-D-glutamyl-meso-2,6-diaminopimeloyl-D-alanyl-D-alanine -> Undecaprenyl-diphospho-N-acetylmuramoyl-L-alanyl-D-glutamyl-meso-2,6-diaminopimeloyl-D-alanyl-D-alanine + UMP | cytoplasm | 2.7.8.13 | WP_003094129.1 or CF510_RS36110 | -
UAGPT3: UDP-N-acetylglucosamine-N-acetylmuramyl-(pentapeptide)pyrophosphoryl-undecaprenol N-acetylglucosamine transferase | UDP-N-acetyl-alpha-D-glucosamine(2-) + Undecaprenyl-diphospho-N-acetylmuramoyl-L-alanyl-D-glutamyl-meso-2,6-diaminopimeloyl-D-alanyl-D-alanine -> proton + Undecaprenyl-diphospho-N-acetylmuramoyl-(N-acetylglucosamine)-L-ala-D-glu-meso-2,6-diaminopimeloyl-D-ala-D-ala + UDP | cytoplasm | 2.4.1.227 | WP_003103107.1 or CF510_RS36100 | -
GLNSP3: glutamine synthetase (uaagmda) | ATP + Ammonium + Undecaprenyl-diphospho-N-acetylmuramoyl-(N-acetylglucosamine)-L-ala-D-glu-meso-2,6-diaminopimeloyl-D-ala-D-ala -> ADP + proton + hydrogenphosphate + Undecaprenyl-diphospho-N-acetylmuramoyl-(N-acetylglucosamine)-L-alanyl-D-glutaminyl-meso-2,6-diaminopimeloyl-D-alanyl-D-alanine | cytoplasm | 6.3.1.2 | CF510_RS61295 or CF510_RS56580 | -
PEPGLY: Peptidoglycan subunit synthesis | Peptidoglycan polymer (n-1 subunits) + proton + Undecaprenyl-diphospho-N-acetylmuramoyl-(N-acetylglucosamine)-L-ala-D-glu-meso-2,6-diaminopimeloyl-D-ala-D-ala -> Peptidoglycan polymer (n subunits) + Carbon dioxide + Undecaprenyl diphosphate | cytoplasm | - | CF510_RS33700 or CF510_RS34870 | -
UDCPDP: undecaprenyl-diphosphatase | Water + Undecaprenyl diphosphate -> proton + hydrogenphosphate + Undecaprenyl phosphate | cytoplasm | 3.6.1.27 | CF510_RS48360 or WP_003088326.1 | -
ACGAMT: UDP-N-acetylglucosamine:undecaprenylphosphate N-acetylglucosamine -1-phosphate transferase | UDP-N-acetyl-alpha-D-glucosamine(2-) + Undecaprenyl phosphate -> UMP + Undecaprenyl diphospho N-acetyl-glucosamine | cytoplasm | 2.7.8.33 | CF510_RS38920 | -
PAPPT2: phospho-N-acetylmuramoyl-pentapeptide-transferase (gamma-glutamate) | UDP-N-acetylmuramoyl-L-alanyl-gamma-D-glutamyl-L-lysyl-D-alanyl-D-alanine + Undecaprenyl phosphate -> Undecaprenyl-diphospho-N-acetylmuramoyl-L-alanyl-gamma-D-glutamyl-L-lysyl-D-alanyl-D-alanine + UMP | cytoplasm | 2.7.8.13 | WP_003094129.1 or CF510_RS36110 | -
UAGPT2: UDP-N-acetylglucosamine-N-acetylmuramyl-(pentapeptide)pyrophosphoryl-undecaprenol N-acetylglucosamine transferase | Undecaprenyl-diphospho-N-acetylmuramoyl-L-alanyl-gamma-D-glutamyl-L-lysyl-D-alanyl-D-alanine + UDP-N-acetyl-alpha-D-glucosamine(2-) -> proton + Undecaprenyl-diphospho-N-acetylmuramoyl-(N-acetylglucosamine)-L-alanyl-gamma-D-glutamyl-L-lysyl-D-alanyl-D-alanine + UDP | cytoplasm | 2.4.1.227 | WP_003103107.1 or CF510_RS36100 | -
GLNSP2: glutamine synthetase (uaaGgla) | ATP + Ammonium + Undecaprenyl-diphospho-N-acetylmuramoyl-(N-acetylglucosamine)-L-alanyl-gamma-D-glutamyl-L-lysyl-D-alanyl-D-alanine -> ADP + proton + hydrogenphosphate + Undecaprenyl-diphospho-N-acetylmuramoyl-(N-acetylglucosamine)-L-alanyl-D-isoglutaminyl-L-lysyl-D-alanyl-D-alanine | cytoplasm | 6.3.1.2 | CF510_RS61295 or CF510_RS56580 | -
UDCPDPS: Undecaprenyl diphosphate synthase | Farnesyl diphosphate + 8 Isopentenyl diphosphate -> 8 Diphosphate + Undecaprenyl diphosphate | cytoplasm | 2.5.1.31 | CF510_RS49565 | -
URFGTT | 2-Octaprenyl-6-methoxy-1,4-benzoquinone + S-Adenosyl-L-methionine -> 2-Octaprenyl-3-methyl-6-methoxy-1,4-benzoquinone + S-Adenosyl-L-homocysteine + proton | cytoplasm | 2.1.1.- | 1134459.3.338_13.peg | -

Genes: CF510_RS38920, CF510_RS60785, WP_003118294.1, WP_003116180.1, CF510_RS35555, WP_003118040.1, CF510_RS57140, WP_003094129.1, CF510_RS36110, CF510_RS60000, WP_003114907.1, CF510_RS59995, CF510_RS50250, CF510_RS42120, WP_003090442.1, WP_003117526.1, WP_023121582.1, CF510_RS42210, 1134459.3.6103_5_4.peg, CF510_RS61295, CF510_RS56580, WP_003085061.1, CF510_RS49465, CF510_RS57845, CF510_RS55965, CF510_RS33700, CF510_RS34870, 1134459.3.165_3.peg, CF510_RS39620, CF510_RS51135, WP_003096184.1, CF510_RS56815, CF510_RS36120, WP_003103107.1, CF510_RS36100, CF510_RS36105, WP_003103104.1, CF510_RS36095, WP_003118084.1, CF510_RS57885, CF510_RS48360, WP_003088326.1, CF510_RS49565, 1134459.3.338_13.peg